# Ascorbate and aldarate metabolism - Corynebacterium sp. ATCC 6931
KEGG pathway coa00053
Organism: Corynebacterium sp. ATCC 6931 (Prokaryotes > Bacteria > Actinomycetota > Corynebacterium)
Derived from the reference map by orthology, which does not show that the pathway is active here.
Class: Metabolism > Carbohydrate metabolism

## Reactions
  UDP-glucose => UDP-glucuronate. UDP-glucose + H2O + 2 NAD+ <=> UDP-glucuronate + 2 NADH + 2 H+ (R00286, EC 1.1.1.22). Catalysed by UDPglucose 6-dehydrogenase: DR71_905.
